# Lipoic acid metabolism - Acinetobacter baumannii 1656-2
KEGG pathway abx00785
Organism: Acinetobacter baumannii 1656-2 (Prokaryotes > Bacteria > other Gammaproteobacteria > Acinetobacter)
Genes are placed on KEGG's reference pathway by orthology. The organism may not use every step.
Class: Metabolism > Metabolism of cofactors and vitamins

[Pyruvate oxidation, pyruvate => acetyl-CoA (module M00307, complete in this genome)]
1) Pyruvate + Thiamin diphosphate => 2-(alpha-Hydroxyethyl)thiamine diphosphate. Pyruvate + Thiamin diphosphate <=> 2-(alpha-Hydroxyethyl)thiamine diphosphate + CO2 (R00014, EC 1.2.4.1). Catalysed by pyruvate dehydrogenase E1 component: ABK1_3576.
2) 2-(alpha-Hydroxyethyl)thiamine diphosphate + Enzyme N6-(lipoyl)lysine <=> [Dihydrolipoyllysine-residue acetyltransferase] S-acetyldihydrolipoyllysine + Thiamin diphosphate (R03270, EC 1.2.4.1). Catalysed by pyruvate dehydrogenase E1 component: ABK1_3576.
3) [Dihydrolipoyllysine-residue acetyltransferase] S-acetyldihydrolipoyllysine => Acetyl-CoA + Enzyme N6-(dihydrolipoyl)lysine. Acetyl-CoA + Enzyme N6-(dihydrolipoyl)lysine <=> CoA + [Dihydrolipoyllysine-residue acetyltransferase] S-acetyldihydrolipoyllysine (R02569, EC 2.3.1.12). Catalysed by pyruvate dehydrogenase E2 component (dihydrolipoyllysine-residue acetyltransferase): ABK1_3575, ABK1_2196.
- Alternative to steps 1-3: Pyruvate => Acetyl-CoA. Pyruvate + CoA + NAD+ <=> Acetyl-CoA + CO2 + NADH + H+ (R00209, EC 1.2.1.104). Catalysed by pyruvate dehydrogenase E1 component: ABK1_3576; dihydrolipoyl dehydrogenase: ABK1_3007, ABK1_3237, ABK1_2197; pyruvate dehydrogenase E2 component (dihydrolipoyllysine-residue acetyltransferase): ABK1_3575, ABK1_2196.
4) Enzyme N6-(dihydrolipoyl)lysine <=> Enzyme N6-(lipoyl)lysine. Enzyme N6-(dihydrolipoyl)lysine + NAD+ <=> Enzyme N6-(lipoyl)lysine + NADH + H+ (R07618, EC 1.8.1.4). Catalysed by dihydrolipoyl dehydrogenase: ABK1_3007, ABK1_3237, ABK1_2197.

[Lipoic acid biosynthesis, plants and bacteria, octanoyl-ACP => dihydrolipoyl-E2/H (module M00881, complete in this genome)]
1) Octanoyl-[acp] => [Lipoyl-carrier protein E2]-N6-octanoyl-L-lysine. Octanoyl-[acp] + Lipoyl-carrier protein E2 <=> [Lipoyl-carrier protein E2]-N6-octanoyl-L-lysine + Acyl-carrier protein (R12427, EC 2.3.1.181). Catalysed by lipoyl(octanoyl) transferase: ABK1_3022.
2) [Lipoyl-carrier protein E2]-N6-octanoyl-L-lysine => Enzyme N6-(dihydrolipoyl)lysine. [Lipoyl-carrier protein E2]-N6-octanoyl-L-lysine + [Fe-S] cluster scaffold protein carrying a [4Fe-4S]2+ cluster + 2 S-Adenosyl-L-methionine + 2 Reduced [2Fe-2S] ferredoxin + 8 H+ <=> Enzyme N6-(dihydrolipoyl)lysine + [Fe-S] cluster scaffold protein + 2 Hydrogen sulfide + 4 Fe2+ + 2 L-Methionine + 2 5'-Deoxyadenosine + 2 Oxidized [2Fe-2S] ferredoxin (R12423, EC 2.8.1.8). Catalysed by lipoyl synthase: ABK1_1157, ABK1_2193.
3) From the substrate of step 1: Octanoyl-[acp] => [Glycine cleavage system H]-N6-octanoyl-L-lysine. Octanoyl-[acp] + Glycine cleavage system H <=> [Glycine cleavage system H]-N6-octanoyl-L-lysine + Acyl-carrier protein (R12428, EC 2.3.1.181). Catalysed by lipoyl(octanoyl) transferase: ABK1_3022.
4) [Glycine cleavage system H]-N6-octanoyl-L-lysine => Dihydrolipoylprotein. [Glycine cleavage system H]-N6-octanoyl-L-lysine + [Fe-S] cluster scaffold protein carrying a [4Fe-4S]2+ cluster + 2 S-Adenosyl-L-methionine + 2 Reduced [2Fe-2S] ferredoxin + 8 H+ <=> Dihydrolipoylprotein + [Fe-S] cluster scaffold protein + 2 Hydrogen sulfide + 4 Fe2+ + 2 L-Methionine + 2 5'-Deoxyadenosine + 2 Oxidized [2Fe-2S] ferredoxin (R12424, EC 2.8.1.8). Catalysed by lipoyl synthase: ABK1_1157, ABK1_2193.

[Further reactions]
- Dihydrolipoylprotein <=> Lipoylprotein. Dihydrolipoylprotein + NAD+ <=> Lipoylprotein + NADH + H+ (R03815, EC 1.8.1.4). Catalysed by dihydrolipoyl dehydrogenase: ABK1_3007, ABK1_3237, ABK1_2197.
- 2-Oxoglutarate + Thiamin diphosphate => 3-Carboxy-1-hydroxypropyl-ThPP. 2-Oxoglutarate + Thiamin diphosphate <=> 3-Carboxy-1-hydroxypropyl-ThPP + CO2 (R00621, EC 1.2.4.2). Catalysed by 2-oxoglutarate dehydrogenase E1 component: ABK1_3009.
- 3-Carboxy-1-hydroxypropyl-ThPP + Enzyme N6-(lipoyl)lysine <=> [Dihydrolipoyllysine-residue succinyltransferase] S-succinyldihydrolipoyllysine + Thiamin diphosphate (R03316, EC 1.2.4.2). Catalysed by 2-oxoglutarate dehydrogenase E1 component: ABK1_3009.
- [Dihydrolipoyllysine-residue succinyltransferase] S-glutaryldihydrolipoyllysine => Enzyme N6-(dihydrolipoyl)lysine + Glutaryl-CoA. Glutaryl-CoA + Enzyme N6-(dihydrolipoyl)lysine <=> CoA + [Dihydrolipoyllysine-residue succinyltransferase] S-glutaryldihydrolipoyllysine (R02571, EC 2.3.1.61). Catalysed by 2-oxoglutarate dehydrogenase E2 component (dihydrolipoamide succinyltransferase): ABK1_3008.
- [Dihydrolipoyllysine-residue succinyltransferase] S-succinyldihydrolipoyllysine => Succinyl-CoA + Enzyme N6-(dihydrolipoyl)lysine. Succinyl-CoA + Enzyme N6-(dihydrolipoyl)lysine <=> CoA + [Dihydrolipoyllysine-residue succinyltransferase] S-succinyldihydrolipoyllysine (R02570, EC 2.3.1.61). Catalysed by 2-oxoglutarate dehydrogenase E2 component (dihydrolipoamide succinyltransferase): ABK1_3008.

[Other genes on the map]
- ABK1_2037: glycine cleavage system protein H [K02437]

[Modules complete in this genome]
- Pyruvate oxidation, pyruvate => acetyl-CoA (M00307)
- Lipoic acid biosynthesis, plants and bacteria, octanoyl-ACP => dihydrolipoyl-E2/H (M00881)
